One subsystem of SRR9219885.asm1 (Gibbons-Lab/2021_microbiome_course_data), a genome-scale metabolic model of an organism or community that the file does not name: 3 reactions and 10 genes.
The model file names no subsystems; reactions are grouped by the subsystem or pathway that their identifiers have in BiGG, VMH, KEGG or MetaCyc, so a group may be only a fragment of its pathway.

1. Alcohol dehydrogenase  glycerol  NADP, EC 1.1.1.2, 1.1.1.21, 1.1.1.372, 1.1.1.72
   D-Glyceraldehyde + H+ + NADPH <-> Glycerol + NADP+  (cytosol)
   Genes: k141_117_24 or k141_129_2 or k141_139_80 or k141_234_11 or k141_251_28 or k141_63_5
   Rhea 23592, 23593; KEGG R01041; MetaNetX MNXR95711

2. Dihydroxyacetone kinase, EC 2.7.1.29
   ATP + Dihydroxyacetone -> ADP + Dihydroxyacetone phosphate + H+  (cytosol)
   Genes: k141_62_1 or k141_76_16
   Rhea 15773, 15774; KEGG R01011; MetaNetX MNXR97361

3. D-Glyceraldehyde dehydrogenase, EC 1.2.1.3
   D-Glyceraldehyde + H2O + NAD+ -> (R)-Glycerate + 2 H+ + NADH  (cytosol)
   Genes: k141_234_13 or k141_258_51
   Rhea 30783, 30784; KEGG R01752; MetaNetX MNXR100310

Subsystem: Glycerolipid metabolism